16bestgem Ectocarpus sp6 SP: L-cysteine biosynthesis VI (reverse transsulfuration)
Organism: Ectocarpus
3 reactions and 10 genes.

1. S-Adenosyl-L-homocysteine homocysteinylribohydrolase
   S-adenosyl-L-homocysteine + H2O -> S-ribosyl-L-homocysteine + adenine  (cytosol)
   Genes: Ecto_sp6_S_contig37_10755_1

2. cystathionine gamma-lyase
   L-cystathionine + H2O -> L-cysteine + 2-oxobutanoate + ammonium  (cytosol)
   Genes: (Ecto_sp6_S_contig12_2079_1) or (Ecto_sp6_S_contig34_10177_1) or (Ecto_sp6_S_contig90_18344_1) or (Ecto_sp6_S_contig40_11680_1)

3. serine O-acetyltransferase
   L-serine + acetyl-CoA -> O-acetyl-L-serine + CoA  (cytosol)
   Genes: (Ecto_sp6_S_contig28_8351_1) or (Ecto_sp6_S_contig19_5491_1) or (Ecto_sp6_S_contig46_12692_1) or (Ecto_sp6_S_contig108_1131_1 and Ecto_sp6_S_contig108_1132_1) or (Ecto_sp6_S_contig108_1132_1) or (Ecto_sp6_S_contig108_1131_1)